One subsystem of Gut microbiome atlas model msp_0916, a genome-scale metabolic model of Bifidobacterium animalis (metagenomic species pangenome msp_0916): 8 reactions.
The model file names no subsystems; reactions are grouped by the subsystem or pathway that their identifiers have in BiGG, VMH, KEGG or MetaCyc, so a group may be only a fragment of its pathway.

- ATP + D-Glucose → ADP + D-glucose-6-phosphate in the cytosol. ATP:D-glucose 6-phosphotransferase (EC 2.7.1.1, 2.7.1.2), no gene assigned.
- D-glucose-6-phosphate ⇌ Inositol 3-phosphate in the cytosol. 1D-myo-inositol-3-phosphate lyase (isomerizing) (EC 5.5.1.4), no gene assigned.
- H2O + Inositol 3-phosphate → Phosphate + H+ + L-Inositol in the cytosol. 1D-myo-Inositol 3-phosphate phosphahydrolase (EC 3.1.3.25), no gene assigned.
- NADH + H+ + 2-Inosose → NAD + L-Inositol in the cytosol. myo-Inositol:NAD+ 2-oxidoreductase (EC 1.1.1.18), no gene assigned.
- Glucose-1-phosphate + TTP ⇌ PPi + dTDPglucose in the cytosol. dTTP:alpha-D-glucose-1-phosphate thymidylyltransferase (EC 2.7.7.24, 2.7.7.33), no gene assigned.
- dTDPglucose → H2O + dTDP-4-oxo-6-deoxy-D-glucose in the cytosol. dTDPglucose 4,6-hydro-lyase (EC 4.2.1.46), no gene assigned.
- dTDP-4-oxo-6-deoxy-D-glucose ⇌ dTDP-4-oxo-L-rhamnose in the cytosol. dTDP-4-dehydro-6-deoxy-D-glucose 3,5-epimerase (EC 5.1.3.13), no gene assigned.
- NADPH + H+ + dTDP-4-oxo-L-rhamnose → NADP + dTDP-rhamnose in the cytosol. dTDP-6-deoxy-L-mannose:NADP+ 4-oxidoreductase (EC 1.1.1.133), no gene assigned.

Subsystem: Streptomycin biosynthesis